One subsystem of Path2Models BMID000000142535, a genome-scale metabolic model of Chlamydia trachomatis E/SW3: 2 reactions and 3 genes.
The model assigns no subsystems; reactions are grouped by the KEGG pathway of their KEGG reaction, so a group may be only a fragment of its pathway. Arrows are two-way because the pipeline did not curate directions.

reaction | equation | compartment | EC | gene rule | PMID
2-Oxoadipate:lipoamde 2-oxidoreductase(decarboxylating and acceptor-succinylating) | 2 H(+) + 2-oxoadipate(2-) + Enzyme N6-(lipoyl)lysine <-> CO(2) + [Dihydrolipoyllysine-residue succinyltransferase] S-glutaryldihydrolipoyllysine | intracellular | 1.2.4.2 | ESW3_0551 | -
Glutaryl-CoA:dihydrolipoamide S-succinyltransferase | dihydrolipoylprotein + glutaryl-CoA(5-) <-> CoA + [Dihydrolipoyllysine-residue succinyltransferase] S-glutaryldihydrolipoyllysine | intracellular | 2.3.1.61 | ESW3_0561 or ESW3_4061 | -

Genes: ESW3_0551, ESW3_0561, ESW3_4061

Subsystem: Lysine degradation